Cardiolipin Biosynthesis CL(10:0/14:0/15:0/24:0) (SMP0177461, PW179153)

Organism: Homo sapiens
Category: Metabolite Pathway / Metabolic

Description:
Cardiolipin (CL) is an important component of the inner mitochondrial membrane where it constitutes about 20% of the total lipid composition. It is essential for the optimal function of numerous enzymes that are involved in mitochondrial energy metabolism (Wikipedia). Cardiolipin biosynthesis occurs mainly in the mitochondria, but there also exists an alternative synthesis route for CDP-diacylglycerol that takes place in the endoplasmic reticulum. This second route may supplement this pathway. All membrane-localized enzymes are coloured dark green in the image. First, dihydroxyacetone phosphate (or glycerone phosphate) from glycolysis is used by the cytosolic enzyme glycerol-3-phosphate dehydrogenase [NAD(+)] to synthesize sn-glycerol 3-phosphate. Second, the mitochondrial outer membrane enzyme glycerol-3-phosphate acyltransferase esterifies an acyl-group to the sn-1 position of sn-glycerol 3-phosphate to form 1-acyl-sn-glycerol 3-phosphate (lysophosphatidic acid or LPA). Third, the enzyme 1-acyl-sn-glycerol-3-phosphate acyltransferase converts LPA into phosphatidic acid (PA or 1,2-diacyl-sn-glycerol 3-phosphate) by esterifying an acyl-group to the sn-2 position of the glycerol backbone. PA is then transferred to the inner mitochondrial membrane to continue cardiolipin synthesis. Fourth, magnesium-dependent phosphatidate cytidylyltransferase catalyzes the conversion of PA into CDP-diacylglycerol. Fifth, CDP-diacylglycerol--glycerol-3-phosphate 3-phosphatidyltransferase synthesizes phosphatidylglycerophosphate (PGP). Sixth, phosphatidylglycerophosphatase and protein-tyrosine phosphatase dephosphorylates PGP to form phosphatidylglycerol (PG). Last, cardiolipin synthase catalyzes the synthesis of cardiolipin by transferring a phosphatidyl group from a second CDP-diacylglycerol to PG. It requires a divalent metal cation cofactor.

Proteins:
Glycerol-3-phosphate dehydrogenase [NAD(+)], cytoplasmic (GPD1, P21695); 1-Acyl-sn-glycerol-3-phosphate acyltransferase epsilon (AGPAT5, Q9NUQ2); Phosphatidate cytidylyltransferase 2 (CDS2, O95674); CDP-diacylglycerol--glycerol-3-phosphate 3-phosphatidyltransferase, mitochondrial (PGS1, Q32NB8); Phosphatidylglycerophosphatase and protein-tyrosine phosphatase 1 (PTPMT1, Q8WUK0); Cardiolipin synthase (CRLS1, Q9UJA2); Glycerol-3-phosphate acyltransferase

Genes in the diagram:
GPAM

Metabolites:
CDP-DG(10:0/14:0); CDP-DG(15:0/24:0); Coenzyme A; Cytidine monophosphate; Cytidine triphosphate; Decanoyl-CoA; Dihydroxyacetone phosphate; Glycerol 3-phosphate; Hydrogen Ion; LysoPA(10:0/0:0); NAD; NADH; PA(10:0/14:0); PG(16:0/16:0); PGP(10:0/14:0); Phosphate; Pyrophosphate; Tetradecanoyl-CoA ; Water

Reactions among these elements:
1. Dihydroxyacetone phosphate + NADH => Glycerol 3-phosphate + NAD; catalysed by Glycerol-3-phosphate dehydrogenase [NAD(+)], cytoplasmic (GPD1)
2. Decanoyl-CoA + Glycerol 3-phosphate => Coenzyme A + LysoPA(10:0/0:0); catalysed by Glycerol-3-phosphate acyltransferase (GPAM), glycerol-3-phosphate acyltransferase
3. LysoPA(10:0/0:0) + Tetradecanoyl-CoA  => Coenzyme A + PA(10:0/14:0); catalysed by 1-Acyl-sn-glycerol-3-phosphate acyltransferase epsilon

References:
PMID 16678169, PMID 21173190, PMID 22409430, PMID 18238778, PMID 16460752, PMID 24549054, PMID 7772607, PMID 14702039, PMID 17974005